One subsystem of AGORA 1.03 Bacillus cereus AH187 (F4810/72), a genome-scale metabolic model of Bacillus cereus AH187 (F4810/72): 191 reactions and 36 genes (part 1 of 2).

1. 14-methyl-hexa-decanoyl-ACP[acyl-carrier-protein] transferase
   14-methyl-hexa-decanoyl-ACP + Coenzyme A <=> acyl carrier protein + fa12coa,Anteiso-C17:0 CoA Anteisoheptadecanoyl-CoA  (cytosol)
   Genes: 6666666.58844.peg.4066

2. 2-methylbutanoyl-CoA[acyl-carrier-protein] transferase
   2-methylbutanoyl-CoA(4-) + acyl carrier protein <=> 2-methylbutanoyl-ACP,2-methylbutyryl-ACP + Coenzyme A  (cytosol)
   Genes: 6666666.58844.peg.4066

3. 12-methyl-tetra-decanoyl-ACP[acyl-carrier-protein] transferase
   12-methyl-tetra-decanoyl-ACP + Coenzyme A <=> acyl carrier protein + fa4coa,Anteiso-C15:0 CoA Anteisopentadecanoyl-CoA  (cytosol)
   Genes: 6666666.58844.peg.4066

4. 2-methylpropionyl-CoA[acyl-carrier-protein] transferase
   acyl carrier protein + isobutyryl-CoA(4-) <=> 2-methylpropionyl-ACP,isobutyryl-ACP + Coenzyme A  (cytosol)
   Genes: 6666666.58844.peg.4066

5. 14-methyl-pentadecanoyl-ACP[acyl-carrier-protein] transferase
   14-methyl-pentadecanoyl-ACP + Coenzyme A <=> acyl carrier protein + fa6coa,Iso-C16:0 CoA Isohexadecanoyl-CoA  (cytosol)
   Genes: 6666666.58844.peg.4066

6. 15-methyl-hexa-decanoyl-ACP[acyl-carrier-protein] transferase
   15-methyl-hexa-decanoyl-ACP + Coenzyme A <=> acyl carrier protein + fa11coa, Iso-C17:0 CoA Isoheptadecanoyl-CoA  (cytosol)
   Genes: 6666666.58844.peg.4066

7. 13-methyl-tetra-decanoyl-ACP[acyl-carrier-protein] transferase
   13-methyl-tetra-decanoyl-ACP + Coenzyme A <=> acyl carrier protein + fa3coa,Iso-C15:0 CoA Isopentadecanoyl-CoA  (cytosol)
   Genes: 6666666.58844.peg.4066

8. 12-methyl-tridecanoyl-ACP[acyl-carrier-protein] transferase
   12-methyl-tridecanoyl-ACP + Coenzyme A <=> acyl carrier protein + fa1coa,Iso-C14:0 CoA Isotetradecanoyl-CoA  (cytosol)
   Genes: 6666666.58844.peg.4066

9. 3-methylbutanoyl-CoA[acyl-carrier-protein] transferase
   acyl carrier protein + Isovaleryl-CoA <=> 3-methylbutanoyl-ACP,isovaleryl-ACP + Coenzyme A  (cytosol)
   Genes: 6666666.58844.peg.4066

10. hexadecanoyl-ACP[acyl-carrier-protein] transferase
   Coenzyme A + Palmitoyl-ACP (n-C16:0ACP) <=> acyl carrier protein + Palmitoyl-CoA (n-C16:0CoA)  (cytosol)
   Genes: 6666666.58844.peg.4066

11. stearyl-ACP[acyl-carrier-protein] transferase
   Coenzyme A + Octadecanoyl-ACP (n-C18:0ACP) <=> acyl carrier protein + Stearoyl-CoA (n-C18:0CoA)  (cytosol)
   Genes: 6666666.58844.peg.4066

12. tetradecanoyl-ACP[acyl-carrier-protein] transferase
   Coenzyme A + Myristoyl-ACP (n-C14:0ACP) <=> acyl carrier protein + Tetradecanoyl-CoA (n-C14:0CoA)  (cytosol)
   Genes: 6666666.58844.peg.4066

13. myristoyl-1-acylglycerol-3-phosphate O-acyltransferase
   1-tetradecanoyl-sn-glycerol 3-phosphate + Tetradecanoyl-CoA (n-C14:0CoA) => Coenzyme A + 1,2-ditetradecanoyl-sn-glycerol 3-phosphate  (cytosol)
   Genes: 6666666.58844.peg.532 or 6666666.58844.peg.2533

14. CDP-diacylglycerol synthetase (n-C14:0), EC 2.7.7.41
   CTP + proton + 1,2-ditetradecanoyl-sn-glycerol 3-phosphate => CDP-1,2-ditetradecanoylglycerol + Diphosphate  (cytosol)
   Genes: 6666666.58844.peg.4036

15. Phosphatidylglycerol synthase (n-C14:0)
   CDP-1,2-ditetradecanoylglycerol + Glycerol 3-phosphate => CMP + proton + Phosphatidylglycerophosphate (ditetradecanoyl, n-C14:0)  (cytosol)
   Genes: 6666666.58844.peg.3997

16. phosphatidylglycerol phosphate phosphatase (n-C14:0)
   Water + Phosphatidylglycerophosphate (ditetradecanoyl, n-C14:0) => Phosphatidylglycerol (ditetradecanoyl, n-C14:0) + hydrogenphosphate  (cytosol)
   Genes: 6666666.58844.peg.2598 or 6666666.58844.peg.1642 or 6666666.58844.peg.5050

17. myristoyl-cardiolipin synthase
   2 Phosphatidylglycerol (ditetradecanoyl, n-C14:0) <=> cardiolipin (tetratetradecanoyl, n-C14:0) + Glycerol  (cytosol)
   Genes: 6666666.58844.peg.179 or 6666666.58844.peg.2334 or 6666666.58844.peg.1549 or 6666666.58844.peg.5649 or 6666666.58844.peg.981 or 6666666.58844.peg.2098

18. palmitoyl-cardiolipin synthase
   2 Phosphatidylglycerol (dihexadecanoyl, n-C16:0) <=> cardiolipin (tetrahexadecanoyl, n-C16:0) + Glycerol  (cytosol)
   Genes: 6666666.58844.peg.179 or 6666666.58844.peg.2334 or 6666666.58844.peg.1549 or 6666666.58844.peg.5649 or 6666666.58844.peg.981 or 6666666.58844.peg.2098

19. stearoyl-cardiolipin synthase
   2 Phosphatidylglycerol (dioctadecanoyl, n-C18:0) <=> cardiolipin (tetraoctadecanoyl, n-C18:0) + Glycerol  (cytosol)
   Genes: 6666666.58844.peg.179 or 6666666.58844.peg.2334 or 6666666.58844.peg.1549 or 6666666.58844.peg.5649 or 6666666.58844.peg.981 or 6666666.58844.peg.2098

20. anteisopentadecanoyl-cardiolipin synthase
   2 Phosphatidylglycerol (12-methyl-tetradecanoyl, anteiso-C15) <=> cardiolipin (12-methyl-tetradecanoyl, anteiso-C15) + Glycerol  (cytosol)
   Genes: 6666666.58844.peg.179 or 6666666.58844.peg.2334 or 6666666.58844.peg.1549 or 6666666.58844.peg.5649 or 6666666.58844.peg.981 or 6666666.58844.peg.2098

21. anteisoheptadecanoyl-cardiolipin synthase
   2 Phosphatidylglycerol (14-methyl-hexadecanoyl, anteiso-C17) <=> cardiolipin (14-methyl-hexadecanoyl, anteiso-C17) + Glycerol  (cytosol)
   Genes: 6666666.58844.peg.179 or 6666666.58844.peg.2334 or 6666666.58844.peg.1549 or 6666666.58844.peg.5649 or 6666666.58844.peg.981 or 6666666.58844.peg.2098

22. isotetradecanoyl-cardiolipin synthase
   2 Phosphatidylglycerol (12-methyltridecanoyl, iso-C14) <=> cardiolipin (12-methyl-tridecanoyl, iso-C14) + Glycerol  (cytosol)
   Genes: 6666666.58844.peg.179 or 6666666.58844.peg.2334 or 6666666.58844.peg.1549 or 6666666.58844.peg.5649 or 6666666.58844.peg.981 or 6666666.58844.peg.2098

23. isopentadecanoyl-cardiolipin synthase
   2 Phosphatidylglycerol (13-methyltetradecanoyl, iso-C15) <=> cardiolipin (13-methyl-tetradecanoyl, iso-C15) + Glycerol  (cytosol)
   Genes: 6666666.58844.peg.179 or 6666666.58844.peg.2334 or 6666666.58844.peg.1549 or 6666666.58844.peg.5649 or 6666666.58844.peg.981 or 6666666.58844.peg.2098

24. isohexadecanoyl-cardiolipin synthase
   2 Phosphatidylglycerol (14-methylpentadecanoyl, iso-C16) <=> cardiolipin (14-methyl-pentadecanoyl, iso-C16) + Glycerol  (cytosol)
   Genes: 6666666.58844.peg.179 or 6666666.58844.peg.2334 or 6666666.58844.peg.1549 or 6666666.58844.peg.5649 or 6666666.58844.peg.981 or 6666666.58844.peg.2098

25. isoheptadecanoyl-cardiolipin synthase
   2 Phosphatidylglycerol (15-methyl-hexadecanoyl, iso-C17) <=> cardiolipin (15-methyl-hexadecanoyl, iso-C17) + Glycerol  (cytosol)
   Genes: 6666666.58844.peg.179 or 6666666.58844.peg.2334 or 6666666.58844.peg.1549 or 6666666.58844.peg.5649 or 6666666.58844.peg.981 or 6666666.58844.peg.2098

26. Glycerol Kinase, EC 2.7.1.30
   ATP + Glycerol => ADP + Glycerol 3-phosphate + proton  (cytosol)
   Genes: 6666666.58844.peg.1391

27. glycerol-3-phosphate acyltransferase (C12:0), EC 2.3.1.15
   Dodecanoyl-ACP (n-C12:0ACP) + Glycerol 3-phosphate => 1-acyl-sn-glycerol 3-phosphate(2-) + acyl carrier protein  (cytosol)
   Genes: 6666666.58844.peg.3800 and (6666666.58844.peg.4068 or 6666666.58844.peg.4067)

28. 1-tetradecanoyl-sn-glycerol 3-phosphate O-acyltransferase (n-C12:0), EC 2.3.1.51
   1-acyl-sn-glycerol 3-phosphate(2-) + Dodecanoyl-ACP (n-C12:0ACP) => acyl carrier protein + 1,2-didodecanoyl-sn-glycerol 3-phosphate  (cytosol)
   Genes: 6666666.58844.peg.532 or 6666666.58844.peg.2533

29. CDP-diacylglycerol synthetase (n-C12:0), EC 2.7.7.41
   CTP + proton + 1,2-didodecanoyl-sn-glycerol 3-phosphate => CDP-1,2-didodecanoylglycerol + Diphosphate  (cytosol)
   Genes: 6666666.58844.peg.4036

30. Phosphatidylglycerol synthase (n-C12:0), EC 2.7.8.5
   CDP-1,2-didodecanoylglycerol + Glycerol 3-phosphate => CMP + proton + Phosphatidylglycerophosphate (didodecanoyl, n-C12:0)  (cytosol)
   Genes: 6666666.58844.peg.3997

31. phosphatidylglycerol phosphate phosphatase (n-C14:0), EC 3.1.3.27
   Water + Phosphatidylglycerophosphate (didodecanoyl, n-C12:0) => Phosphatidylglycerol (didodecanoyl, n-C12:0) + hydrogenphosphate  (cytosol)
   Genes: 6666666.58844.peg.2598 or 6666666.58844.peg.1642 or 6666666.58844.peg.5050

32. Phosphatidylserine syntase (n-C12:0), EC 2.7.8.8
   CDP-1,2-didodecanoylglycerol + L-serine => CMP + proton + phosphatidylserine (didodecanoyl, n-C12:0)  (cytosol)
   Genes: 6666666.58844.peg.1771 or 6666666.58844.peg.1324

33. Phosphatidylserine decarboxylase (n-C12:0), EC 4.1.1.65
   proton + phosphatidylserine (didodecanoyl, n-C12:0) => carbon dioxide + phosphatidylethanolamine (didodecanoyl, n-C12:0)  (cytosol)
   Genes: 6666666.58844.peg.4628

34. Lysophospholipase L1 (2-acylglycerophosphotidate, n-C12:0)
   1-acyl-sn-glycerol 3-phosphate(2-) + Water => laurate + Glycerol 3-phosphate + proton  (cytosol)
   Genes: 6666666.58844.peg.2155 or 6666666.58844.peg.5048

35. glycerol-3-phosphate acyltransferase (C14:0), EC 2.3.1.15
   Glycerol 3-phosphate + Myristoyl-ACP (n-C14:0ACP) => 1-tetradecanoyl-sn-glycerol 3-phosphate + acyl carrier protein  (cytosol)
   Genes: 6666666.58844.peg.3800 and (6666666.58844.peg.4068 or 6666666.58844.peg.4067)

36. 1-tetradecanoyl-sn-glycerol 3-phosphate O-acyltransferase (n-C14:0), EC 2.3.1.51
   1-tetradecanoyl-sn-glycerol 3-phosphate + Myristoyl-ACP (n-C14:0ACP) => acyl carrier protein + 1,2-ditetradecanoyl-sn-glycerol 3-phosphate  (cytosol)
   Genes: 6666666.58844.peg.532 or 6666666.58844.peg.2533

37. Lysophospholipase L1 (2-acylglycerophosphotidate, n-C14:0)
   1-tetradecanoyl-sn-glycerol 3-phosphate + Water => Glycerol 3-phosphate + proton + tetradecanoate (n-C14:0)  (cytosol)
   Genes: 6666666.58844.peg.2155 or 6666666.58844.peg.5048

38. glycerol-3-phosphate acyltransferase (C14:1), EC 2.3.1.15
   Glycerol 3-phosphate + cis-tetradec-7-enoyl-[acyl-carrier protein] (n-C14:1) => 1-tetradec-7-enoyl-sn-glycerol 3-phosphate + acyl carrier protein  (cytosol)
   Genes: 6666666.58844.peg.3800 and (6666666.58844.peg.4068 or 6666666.58844.peg.4067)

39. 1-tetradec-7-enoyl-sn-glycerol 3-phosphate O-acyltransferase (n-C14:1), EC 2.3.1.51
   1-tetradec-7-enoyl-sn-glycerol 3-phosphate + cis-tetradec-7-enoyl-[acyl-carrier protein] (n-C14:1) => acyl carrier protein + 1,2-ditetradec-7-enoyl-sn-glycerol 3-phosphate  (cytosol)
   Genes: 6666666.58844.peg.532 or 6666666.58844.peg.2533

40. CDP-diacylglycerol synthetase (n-C14:1), EC 2.7.7.41
   CTP + proton + 1,2-ditetradec-7-enoyl-sn-glycerol 3-phosphate => CDP-1,2-ditetradec-7-enoylglycerol + Diphosphate  (cytosol)
   Genes: 6666666.58844.peg.4036

41. Phosphatidylglycerol synthase (n-C14:1)
   CDP-1,2-ditetradec-7-enoylglycerol + Glycerol 3-phosphate => CMP + proton + Phosphatidylglycerophosphate (ditetradec-7-enoyl, n-C14:1)  (cytosol)
   Genes: 6666666.58844.peg.3997

42. phosphatidylglycerol phosphate phosphatase (n-C14:1)
   Water + Phosphatidylglycerophosphate (ditetradec-7-enoyl, n-C14:1) => Phosphatidylglycerol (ditetradec-7-enoyl, n-C14:1) + hydrogenphosphate  (cytosol)
   Genes: 6666666.58844.peg.2598 or 6666666.58844.peg.1642 or 6666666.58844.peg.5050

43. Phosphatidylserine syntase (n-C14:1)
   CDP-1,2-ditetradec-7-enoylglycerol + L-serine => CMP + proton + phosphatidylserine (ditetradec-7-enoyl, n-C14:1)  (cytosol)
   Genes: 6666666.58844.peg.1771 or 6666666.58844.peg.1324

44. Phosphatidylserine decarboxylase (n-C14:1)
   proton + phosphatidylserine (ditetradec-7-enoyl, n-C14:1) => carbon dioxide + phosphatidylethanolamine (ditetradec-7-enoyl, n-C14:1)  (cytosol)
   Genes: 6666666.58844.peg.4628

45. Lysophospholipase L1 (2-acylglycerophosphotidate, n-C14:1)
   1-tetradec-7-enoyl-sn-glycerol 3-phosphate + Water => Glycerol 3-phosphate + proton + tetradecenoate (n-C14:1)  (cytosol)
   Genes: 6666666.58844.peg.2155 or 6666666.58844.peg.5048

46. glycerol-3-phosphate acyltransferase (C16:0), EC 2.3.1.15
   Glycerol 3-phosphate + Palmitoyl-ACP (n-C16:0ACP) => 1-hexadecanoyl-sn-glycerol 3-phosphate + acyl carrier protein  (cytosol)
   Genes: 6666666.58844.peg.3800 and (6666666.58844.peg.4068 or 6666666.58844.peg.4067)

47. palmitoyl-1-acylglycerol-3-phosphate O-acyltransferase
   1-hexadecanoyl-sn-glycerol 3-phosphate + Palmitoyl-CoA (n-C16:0CoA) => Coenzyme A + 1,2-dihexadecanoyl-sn-glycerol 3-phosphate  (cytosol)
   Genes: 6666666.58844.peg.532 or 6666666.58844.peg.2533

48. CDP-diacylglycerol synthetase (n-C16:0), EC 2.7.7.41
   CTP + proton + 1,2-dihexadecanoyl-sn-glycerol 3-phosphate => CDP-1,2-dihexadecanoylglycerol + Diphosphate  (cytosol)
   Genes: 6666666.58844.peg.4036

49. Phosphatidylglycerol synthase (n-C16:0), EC 2.7.8.5
   CDP-1,2-dihexadecanoylglycerol + Glycerol 3-phosphate => CMP + proton + Phosphatidylglycerophosphate (dihexadecanoyl, n-C16:0)  (cytosol)
   Genes: 6666666.58844.peg.3997

50. phosphatidylglycerol phosphate phosphatase (n-C16:0), EC 3.1.3.27
   Water + Phosphatidylglycerophosphate (dihexadecanoyl, n-C16:0) => Phosphatidylglycerol (dihexadecanoyl, n-C16:0) + hydrogenphosphate  (cytosol)
   Genes: 6666666.58844.peg.2598 or 6666666.58844.peg.1642 or 6666666.58844.peg.5050

51. Phosphatidylserine syntase (n-C16:0), EC 2.7.8.8
   CDP-1,2-dihexadecanoylglycerol + L-serine => CMP + proton + phosphatidylserine (dihexadecanoyl, n-C16:0)  (cytosol)
   Genes: 6666666.58844.peg.1771 or 6666666.58844.peg.1324

52. Phosphatidylserine decarboxylase (n-C16:0), EC 4.1.1.65
   proton + phosphatidylserine (dihexadecanoyl, n-C16:0) => carbon dioxide + phosphatidylethanolamine (dihexadecanoyl, n-C16:0)  (cytosol)
   Genes: 6666666.58844.peg.4628

53. 1-hexadecanoyl-sn-glycerol 3-phosphate O-acyltransferase (n-C16:0), EC 2.3.1.51
   1-hexadecanoyl-sn-glycerol 3-phosphate + Palmitoyl-ACP (n-C16:0ACP) => acyl carrier protein + 1,2-dihexadecanoyl-sn-glycerol 3-phosphate  (cytosol)
   Genes: 6666666.58844.peg.532 or 6666666.58844.peg.2533

54. Lysophospholipase L1 (2-acylglycerophosphotidate, n-C16:0)
   1-hexadecanoyl-sn-glycerol 3-phosphate + Water => Glycerol 3-phosphate + proton + Hexadecanoate (n-C16:0)  (cytosol)
   Genes: 6666666.58844.peg.2155 or 6666666.58844.peg.5048

55. glycerol-3-phosphate acyltransferase (C16:1), EC 2.3.1.15
   Glycerol 3-phosphate + cis-hexadec-9-enoyl-[acyl-carrier protein] (n-C16:1) => 1-hexadec-9-enoyl-sn-glycerol 3-phosphate + acyl carrier protein  (cytosol)
   Genes: 6666666.58844.peg.3800 and (6666666.58844.peg.4068 or 6666666.58844.peg.4067)

56. 1-hexadec-7-enoyl-sn-glycerol 3-phosphate O-acyltransferase (n-C16:1), EC 2.3.1.51
   1-hexadec-9-enoyl-sn-glycerol 3-phosphate + cis-hexadec-9-enoyl-[acyl-carrier protein] (n-C16:1) => acyl carrier protein + 1,2-dihexadec-9-enoyl-sn-glycerol 3-phosphate  (cytosol)
   Genes: 6666666.58844.peg.532 or 6666666.58844.peg.2533

57. CDP-diacylglycerol synthetase (n-C16:1), EC 2.7.7.41
   CTP + proton + 1,2-dihexadec-9-enoyl-sn-glycerol 3-phosphate => CDP-1,2-dihexadec-9-enoylglycerol + Diphosphate  (cytosol)
   Genes: 6666666.58844.peg.4036

58. Phosphatidylglycerol synthase (n-C16:1), EC 2.7.8.5
   CDP-1,2-dihexadec-9-enoylglycerol + Glycerol 3-phosphate => CMP + proton + Phosphatidylglycerophosphate (dihexadec-9-enoyl, n-C16:1)  (cytosol)
   Genes: 6666666.58844.peg.3997

59. phosphatidylglycerol phosphate phosphatase (n-C16:1), EC 3.1.3.27
   Water + Phosphatidylglycerophosphate (dihexadec-9-enoyl, n-C16:1) => Phosphatidylglycerol (dihexadec-9-enoyl, n-C16:1) + hydrogenphosphate  (cytosol)
   Genes: 6666666.58844.peg.2598 or 6666666.58844.peg.1642 or 6666666.58844.peg.5050

60. Phosphatidylserine syntase (n-C16:1), EC 2.7.8.8
   CDP-1,2-dihexadec-9-enoylglycerol + L-serine => CMP + proton + phosphatidylserine (dihexadec-9-enoyl, n-C16:1)  (cytosol)
   Genes: 6666666.58844.peg.1771 or 6666666.58844.peg.1324

61. Phosphatidylserine decarboxylase (n-C16:1), EC 4.1.1.65
   proton + phosphatidylserine (dihexadec-9-enoyl, n-C16:1) => carbon dioxide + phosphatidylethanolamine (dihexadec-9enoyl, n-C16:1)  (cytosol)
   Genes: 6666666.58844.peg.4628

62. Lysophospholipase L1 (2-acylglycerophosphotidate, n-C16:1)
   1-hexadec-9-enoyl-sn-glycerol 3-phosphate + Water => Glycerol 3-phosphate + proton + Hexadecenoate (n-C16:1)  (cytosol)
   Genes: 6666666.58844.peg.2155 or 6666666.58844.peg.5048

63. glycerol-3-phosphate acyltransferase (C18:0), EC 2.3.1.15
   Glycerol 3-phosphate + Octadecanoyl-ACP (n-C18:0ACP) => 1-octadecanoyl-sn-glycerol 3-phosphate + acyl carrier protein  (cytosol)
   Genes: 6666666.58844.peg.3800 and (6666666.58844.peg.4068 or 6666666.58844.peg.4067)

64. stearoyl-1-acylglycerol-3-phosphate O-acyltransferase
   1-octadecanoyl-sn-glycerol 3-phosphate + Stearoyl-CoA (n-C18:0CoA) => Coenzyme A + 1,2-dioctadecanoyl-sn-glycerol 3-phosphate  (cytosol)
   Genes: 6666666.58844.peg.532 or 6666666.58844.peg.2533

65. CDP-diacylglycerol synthetase (n-C18:0), EC 2.7.7.41
   CTP + proton + 1,2-dioctadecanoyl-sn-glycerol 3-phosphate => CDP-1,2-dioctadecanoylglycerol + Diphosphate  (cytosol)
   Genes: 6666666.58844.peg.4036

66. Phosphatidylglycerol synthase (n-C18:0), EC 2.7.8.5
   CDP-1,2-dioctadecanoylglycerol + Glycerol 3-phosphate => CMP + proton + Phosphatidylglycerophosphate (dioctadecanoyl, n-C18:0)  (cytosol)
   Genes: 6666666.58844.peg.3997

67. phosphatidylglycerol phosphate phosphatase (n-C18:0), EC 3.1.3.27
   Water + Phosphatidylglycerophosphate (dioctadecanoyl, n-C18:0) => Phosphatidylglycerol (dioctadecanoyl, n-C18:0) + hydrogenphosphate  (cytosol)
   Genes: 6666666.58844.peg.2598 or 6666666.58844.peg.1642 or 6666666.58844.peg.5050

68. Phosphatidylserine syntase (n-C18:0), EC 2.7.8.8
   CDP-1,2-dioctadecanoylglycerol + L-serine => CMP + proton + phosphatidylserine (dioctadecanoyl, n-C18:0)  (cytosol)
   Genes: 6666666.58844.peg.1771 or 6666666.58844.peg.1324

69. Phosphatidylserine decarboxylase (n-C18:0), EC 4.1.1.65
   proton + phosphatidylserine (dioctadecanoyl, n-C18:0) => carbon dioxide + phosphatidylethanolamine (dioctadecanoyl, n-C18:0)  (cytosol)
   Genes: 6666666.58844.peg.4628

70. Phosphatidate phosphatase (n-C18:0)
   Water + 1,2-dioctadecanoyl-sn-glycerol 3-phosphate => 1,2-Diacyl-sn-glycerol (dioctadecanoyl, n-C18:0) + hydrogenphosphate  (cytosol)

71. diacylglycerol kinase (n-C18:0)
   1,2-Diacyl-sn-glycerol (dioctadecanoyl, n-C18:0) + ATP => ADP + proton + 1,2-dioctadecanoyl-sn-glycerol 3-phosphate  (cytosol)
   Genes: 6666666.58844.peg.4592

72. 1-octadecanoyl-sn-glycerol 3-phosphate O-acyltransferase (n-C18:0), EC 2.3.1.51
   1-octadecanoyl-sn-glycerol 3-phosphate + Octadecanoyl-ACP (n-C18:0ACP) => acyl carrier protein + 1,2-dioctadecanoyl-sn-glycerol 3-phosphate  (cytosol)
   Genes: 6666666.58844.peg.532 or 6666666.58844.peg.2533

73. Lysophospholipase L1 (2-acylglycerophosphotidate, n-C18:0)
   1-octadecanoyl-sn-glycerol 3-phosphate + Water => Glycerol 3-phosphate + proton + octadecanoate (n-C18:0)  (cytosol)
   Genes: 6666666.58844.peg.2155 or 6666666.58844.peg.5048

74. glycerol-3-phosphate acyltransferase (C18:1), EC 2.3.1.15
   Glycerol 3-phosphate + cis-octadec-11-enoyl-[acyl-carrier protein] (n-C18:1) => 1-octadec-11-enoyl-sn-glycerol 3-phosphate + acyl carrier protein  (cytosol)
   Genes: 6666666.58844.peg.3800 and (6666666.58844.peg.4068 or 6666666.58844.peg.4067)

75. 1-octadec-7-enoyl-sn-glycerol 3-phosphate O-acyltransferase (n-C18:1), EC 2.3.1.51
   1-octadec-11-enoyl-sn-glycerol 3-phosphate + cis-octadec-11-enoyl-[acyl-carrier protein] (n-C18:1) => acyl carrier protein + 1,2-dioctadec-11-enoyl-sn-glycerol 3-phosphate  (cytosol)
   Genes: 6666666.58844.peg.532 or 6666666.58844.peg.2533

76. CDP-diacylglycerol synthetase (n-C18:1), EC 2.7.7.41
   CTP + proton + 1,2-dioctadec-11-enoyl-sn-glycerol 3-phosphate => CDP-1,2-dioctadec-11-enoylglycerol + Diphosphate  (cytosol)
   Genes: 6666666.58844.peg.4036

77. Phosphatidylglycerol synthase (n-C18:1), EC 2.7.8.5
   CDP-1,2-dioctadec-11-enoylglycerol + Glycerol 3-phosphate => CMP + proton + Phosphatidylglycerophosphate (dioctadec-11-enoyl, n-C18:1)  (cytosol)
   Genes: 6666666.58844.peg.3997

78. phosphatidylglycerol phosphate phosphatase (n-C18:1), EC 3.1.3.27
   Water + Phosphatidylglycerophosphate (dioctadec-11-enoyl, n-C18:1) => Phosphatidylglycerol (dioctadec-11-enoyl, n-C18:1) + hydrogenphosphate  (cytosol)
   Genes: 6666666.58844.peg.2598 or 6666666.58844.peg.1642 or 6666666.58844.peg.5050

79. Phosphatidylserine syntase (n-C18:1), EC 2.7.8.8
   CDP-1,2-dioctadec-11-enoylglycerol + L-serine => CMP + proton + phosphatidylserine (dioctadec-11-enoyl, n-C18:1)  (cytosol)
   Genes: 6666666.58844.peg.1771 or 6666666.58844.peg.1324

80. Phosphatidylserine decarboxylase (n-C18:1), EC 4.1.1.65
   proton + phosphatidylserine (dioctadec-11-enoyl, n-C18:1) => carbon dioxide + phosphatidylethanolamine (dioctadec-11-enoyl, n-C18:1)  (cytosol)
   Genes: 6666666.58844.peg.4628

81. Lysophospholipase L1 (2-acylglycerophosphotidate, n-C18:1)
   1-octadec-11-enoyl-sn-glycerol 3-phosphate + Water => Glycerol 3-phosphate + proton + octadecenoate (n-C18:1)  (cytosol)
   Genes: 6666666.58844.peg.2155 or 6666666.58844.peg.5048

82. anteisopentadecanoyl-glycerol-3-phosphate O-acyltransferase
   fa4coa,Anteiso-C15:0 CoA Anteisopentadecanoyl-CoA + Glycerol 3-phosphate + proton => 1-anteisopentadecanoyl-sn-glycerol 3-phosphate (12-methyl-tetradecanoyl, anteiso-C15) + Coenzyme A  (cytosol)
   Genes: 6666666.58844.peg.3800 and (6666666.58844.peg.4068 or 6666666.58844.peg.4067)

83. anteisopentadecanoyl-1-acylglycerol-3-phosphate O-acyltransferase
   1-anteisopentadecanoyl-sn-glycerol 3-phosphate (12-methyl-tetradecanoyl, anteiso-C15) + fa4coa,Anteiso-C15:0 CoA Anteisopentadecanoyl-CoA => Coenzyme A + proton + 1,2-dianteisopentadecanoyl-sn-glycerol 3-phosphate (12-methyl-tetradecanoyl, anteiso-C15)  (cytosol)
   Genes: 6666666.58844.peg.532 or 6666666.58844.peg.2533

84. anteisopentadecanoyl-phosphatidate cytidylyltransferase
   CTP + proton + 1,2-dianteisopentadecanoyl-sn-glycerol 3-phosphate (12-methyl-tetradecanoyl, anteiso-C15) => CDP-1,2-dianteisopentadecanoylglycerol (12-methyl-tetradecanoyl, anteiso-C15) + Diphosphate  (cytosol)
   Genes: 6666666.58844.peg.4036

85. anteisopentadecanoyl-CDPdiacylglycerolsn-glycerol-3-phosphate 3-phosphatidyltransferase
   CDP-1,2-dianteisopentadecanoylglycerol (12-methyl-tetradecanoyl, anteiso-C15) + Glycerol 3-phosphate => CMP + proton + Phosphatidylglycerophosphate (12-methyl-tetradecanoyl, anteiso-C15)  (cytosol)
   Genes: 6666666.58844.peg.3997

86. anteisopentadecanoyl-Phosphatidylglycerophosphate phosphohydrolase
   Water + Phosphatidylglycerophosphate (12-methyl-tetradecanoyl, anteiso-C15) => Phosphatidylglycerol (12-methyl-tetradecanoyl, anteiso-C15) + hydrogenphosphate  (cytosol)
   Genes: 6666666.58844.peg.2598 or 6666666.58844.peg.1642 or 6666666.58844.peg.5050

87. anteisopentadecanoyl-CDPdiacylglycerol-serine O-phosphatidyltransferase
   CDP-1,2-dianteisopentadecanoylglycerol (12-methyl-tetradecanoyl, anteiso-C15) + L-serine => CMP + proton + Phosphatidylserine (12-methyl-tetradecanoyl, anteiso-C15)  (cytosol)
   Genes: 6666666.58844.peg.1771 or 6666666.58844.peg.1324

88. anteisopentadecanoyl-phosphatidylserine decarboxylase
   proton + Phosphatidylserine (12-methyl-tetradecanoyl, anteiso-C15) => carbon dioxide + Phosphatidylethanolamine (12-methyl-tetradecanoyl, anteiso-C15)  (cytosol)
   Genes: 6666666.58844.peg.4628

89. anteisoheptadecanoyl-glycerol-3-phosphate O-acyltransferase
   fa12coa,Anteiso-C17:0 CoA Anteisoheptadecanoyl-CoA + Glycerol 3-phosphate => 1-anteisoheptadecanoyl-sn-glycerol 3-phosphate (14-methyl-hexadecanoyl, anteiso-C17) + Coenzyme A  (cytosol)
   Genes: 6666666.58844.peg.3800 and (6666666.58844.peg.4068 or 6666666.58844.peg.4067)

90. anteisoheptadecanoyl-1-acylglycerol-3-phosphate O-acyltransferase
   1-anteisoheptadecanoyl-sn-glycerol 3-phosphate (14-methyl-hexadecanoyl, anteiso-C17) + fa12coa,Anteiso-C17:0 CoA Anteisoheptadecanoyl-CoA => Coenzyme A + 1,2-dianteisoheptadecanoyl-sn-glycerol 3-phosphate (14-methyl-hexadecanoyl, anteiso-C17)  (cytosol)
   Genes: 6666666.58844.peg.532 or 6666666.58844.peg.2533

91. anteisoheptadecanoyl-phosphatidate cytidylyltransferase
   CTP + proton + 1,2-dianteisoheptadecanoyl-sn-glycerol 3-phosphate (14-methyl-hexadecanoyl, anteiso-C17) => CDP-1,2-dianteisoheptadecanoylglycerol (14-methyl-hexadecanoyl, anteiso-C17) + Diphosphate  (cytosol)
   Genes: 6666666.58844.peg.4036

92. anteisoheptadecanoyl-CDPdiacylglycerolsn-glycerol-3-phosphate 3-phosphatidyltransferase
   CDP-1,2-dianteisoheptadecanoylglycerol (14-methyl-hexadecanoyl, anteiso-C17) + Glycerol 3-phosphate => CMP + proton + Phosphatidylglycerophosphate (14-methyl-hexadecanoyl, anteiso-C17)  (cytosol)
   Genes: 6666666.58844.peg.3997

93. anteisoheptadecanoyl-Phosphatidylglycerophosphate phosphohydrolase
   Water + Phosphatidylglycerophosphate (14-methyl-hexadecanoyl, anteiso-C17) => Phosphatidylglycerol (14-methyl-hexadecanoyl, anteiso-C17) + hydrogenphosphate  (cytosol)
   Genes: 6666666.58844.peg.2598 or 6666666.58844.peg.1642 or 6666666.58844.peg.5050

94. anteisoheptadecanoyl-CDPdiacylglycerol-serine O-phosphatidyltransferase
   CDP-1,2-dianteisoheptadecanoylglycerol (14-methyl-hexadecanoyl, anteiso-C17) + L-serine => CMP + proton + Phosphatidylserine (14-methyl-hexadecanoyl, anteiso-C17)  (cytosol)
   Genes: 6666666.58844.peg.1771 or 6666666.58844.peg.1324

95. anteisoheptadecanoyl-phosphatidylserine decarboxylase
   proton + Phosphatidylserine (14-methyl-hexadecanoyl, anteiso-C17) => carbon dioxide + Phosphatidylethanolamine (14-methyl-hexadecanoyl, anteiso-C17)  (cytosol)
   Genes: 6666666.58844.peg.4628

Subsystem: Glycerophospholipid metabolism